One subsystem of Generic genome-scale metabolic model of Homo sapiens (QuantitativeBiology/ai-hackathon-humangem), a genome-scale metabolic model of Homo sapiens: 20 reactions and 37 genes.

1. lipoprotein lipase (chylomicron), EC 3.1.1.34, 3.1.1.23
   chylomicron → chylomicron remnant + 77243 TAG-chylomicron pool  (extracellular)
   Genes: MGLL or ABHD12 or SDC1 or ABHD6 or LPL or GPIHBP1
   Evidence: PMID 3942763, 1279089, 5057882, 8728311, 16200213

2. triacylglycerol acylhydrolase, EC 3.1.1.34
   H2O + TAG-chylomicron pool → 1,2-diacylglycerol-chylomicron pool + fatty acid-chylomicron pool  (extracellular)
   Genes: LPL

3. 1,2-diacyl-sn-glycerol acylhydrolase, EC 3.1.1.3
   1,2-diacylglycerol-chylomicron pool + H2O → 1-acylglycerol-chylomicron pool + fatty acid-chylomicron pool  (extracellular)
   Genes: PNPLA4 or LIPE or PNPLA3 or LIPG or AADAC or DAGLA or DAGLB or LIPC or CEL or PNLIP or PNPLA2 or LIPF or PNLIPRP1 or PNLIPRP3 or PNLIPRP2
   Evidence: PMID 11040182, 1379598, 11812220, 15224187

4. 1-acylglycerol acylhydrolase, EC 3.1.1.23
   1-acylglycerol-chylomicron pool + H2O → fatty acid-chylomicron pool + glycerol  (cytosol)
   Genes: MGLL or ABHD12 or ABHD6
   Evidence: PMID 2318975, 15272052, 8526865, 889853, 9341166

5. 1,2-diacyl-sn-glycerol acylhydrolase, EC 3.1.1.3
   1,2-diacylglycerol-LD-PI pool + H2O → 1-acylglycerol-LD-PI pool + H+ + fatty acid pool  (cytosol)
   Genes: PNPLA4 or LIPE or PNPLA3 or LIPG or AADAC or DAGLA or DAGLB or LIPC or CEL or PNLIP or PNPLA2 or LIPF or PNLIPRP1 or PNLIPRP3 or PNLIPRP2
   Evidence: PMID 11812220, 15224187

6. 1-acylglycerol acylhydrolase, EC 3.1.1.23
   1-acylglycerol-LD-PI pool + H2O → glycerol + H+ + fatty acid pool  (cytosol)
   Genes: MGLL or ABHD12 or ABHD6
   Evidence: PMID 15272052, 8526865, 889853, 9341166

7. 1,2-diacyl-sn-glycerol acylhydrolase, EC 3.1.1.3
   1,2-diacylglycerol-LD-PC pool + H2O → 1-acylglycerol-LD-PC pool + H+ + fatty acid pool  (cytosol)
   Genes: PNPLA4 or LIPE or PNPLA3 or LIPG or AADAC or DAGLA or DAGLB or LIPC or CEL or PNLIP or PNPLA2 or LIPF or PNLIPRP1 or PNLIPRP3 or PNLIPRP2
   Evidence: PMID 11812220, 15224187

8. 1-acylglycerol acylhydrolase, EC 3.1.1.23
   1-acylglycerol-LD-PC pool + H2O → glycerol + H+ + fatty acid pool  (cytosol)
   Genes: MGLL or ABHD12 or ABHD6
   Evidence: PMID 15272052, 8526865, 889853, 9341166

9. 1,2-diacyl-sn-glycerol acylhydrolase, EC 3.1.1.3
   1,2-diacylglycerol-LD-PE pool + H2O → 1-acylglycerol-LD-PE pool + H+ + fatty acid pool  (cytosol)
   Genes: PNPLA4 or LIPE or PNPLA3 or LIPG or AADAC or DAGLA or DAGLB or LIPC or CEL or PNLIP or PNPLA2 or LIPF or PNLIPRP1 or PNLIPRP3 or PNLIPRP2
   Evidence: PMID 11812220, 15224187

10. 1-acylglycerol acylhydrolase, EC 3.1.1.23
   1-acylglycerol-LD-PE pool + H2O → glycerol + H+ + fatty acid pool  (cytosol)
   Genes: MGLL or ABHD12 or ABHD6
   Evidence: PMID 15272052, 8526865, 889853, 9341166

11. 1,2-diacyl-sn-glycerol acylhydrolase, EC 3.1.1.3
   1,2-diacylglycerol-LD-PS pool + H2O → 1-acylglycerol-LD-PS pool + H+ + fatty acid pool  (cytosol)
   Genes: PNPLA4 or LIPE or PNPLA3 or LIPG or AADAC or DAGLA or DAGLB or LIPC or CEL or PNLIP or PNPLA2 or LIPF or PNLIPRP1 or PNLIPRP3 or PNLIPRP2
   Evidence: PMID 11812220, 15224187

12. 1-acylglycerol acylhydrolase, EC 3.1.1.23
   1-acylglycerol-LD-PS pool + H2O → glycerol + H+ + fatty acid pool  (cytosol)
   Genes: MGLL or ABHD12 or ABHD6
   Evidence: PMID 15272052, 8526865, 889853, 9341166

13. 1,2-diacyl-sn-glycerol acylhydrolase, EC 3.1.1.3
   1,2-diacylglycerol-LD-SM pool + H2O → 1-acylglycerol-LD-SM pool + H+ + fatty acid pool  (cytosol)
   Genes: PNPLA4 or LIPE or PNPLA3 or LIPG or AADAC or DAGLA or DAGLB or LIPC or CEL or PNLIP or PNPLA2 or LIPF or PNLIPRP1 or PNLIPRP3 or PNLIPRP2
   Evidence: PMID 11812220, 15224187

14. 1-acylglycerol acylhydrolase, EC 3.1.1.23
   1-acylglycerol-LD-SM pool + H2O → glycerol + H+ + fatty acid pool  (cytosol)
   Genes: MGLL or ABHD12 or ABHD6
   Evidence: PMID 15272052, 8526865, 889853, 9341166

15. Acyl-CoA:glycerone-phosphate O-acyltransferase, EC 2.3.1.42
   DHAP + acyl-CoA pool → acylglycerone-phosphate + CoA  (cytosol)
   Genes: GNPAT

16. ATP:1,2-diacylglycerol 3-phosphotransferase, EC 2.7.1.107
   1,2-diacylglycerol-LD-TAG pool + ATP → ADP + H+ + phosphatidate-LD-TAG pool  (cytosol)
   Genes: DGKG or DGKA or DGKD or DGKH or DGKB or DGKQ or DGKZ or DGKE or DGKI or DGKK

17. acyl-CoA:1,2-diacyl-sn-glycerol O-acyltransferase, EC 2.3.1.20, 2.3.1.22
   1,2-diacylglycerol-LD-TAG pool + acyl-CoA pool → CoA + TAG-LD pool  (cytosol)
   Genes: DGAT2 or MOGAT3 or MOGAT1 or MOGAT2 or DGAT1
   Evidence: PMID 9789033

18. triacylglycerol acylhydrolase, EC 3.1.1.3
   H2O + TAG-LD pool → 1,2-diacylglycerol-LD-TAG pool + H+ + fatty acid pool  (cytosol)
   Genes: PNPLA4 or LIPE or PNPLA3 or LIPG or AADAC or DAGLA or DAGLB or LIPC or CEL or PNLIP or PNPLA2 or LIPF or PNLIPRP1 or PNLIPRP3 or PNLIPRP2
   Evidence: PMID 11812220, 15224187

19. 1,2-diacyl-sn-glycerol acylhydrolase, EC 3.1.1.3
   1,2-diacylglycerol-LD-TAG pool + H2O → 1-acylglycerol-LD-TG1 pool + H+ + fatty acid pool  (cytosol)
   Genes: PNPLA4 or LIPE or PNPLA3 or LIPG or AADAC or DAGLA or DAGLB or LIPC or CEL or PNLIP or PNPLA2 or LIPF or PNLIPRP1 or PNLIPRP3 or PNLIPRP2
   Evidence: PMID 11812220, 15224187

20. 1-acylglycerol acylhydrolase, EC 3.1.1.23
   1-acylglycerol-LD-TG1 pool + H2O → glycerol + H+ + fatty acid pool  (cytosol)
   Genes: MGLL or ABHD12 or ABHD6
   Evidence: PMID 15272052, 8526865, 889853, 9341166

Subsystem: Acylglycerides metabolism